S36_minglc_871_04-11-2021 (andreas-wagner-uzh/community-assembly-2022): Glutathione metabolism
Organism: an organism or community that the file does not name
3 reactions.
The model file names no subsystems; reactions are grouped by the subsystem or pathway that their identifiers have in BiGG, VMH, KEGG or MetaCyc, so a group may be only a fragment of its pathway.

1. NADPH:trypanathione oxidoreductase (R03821)
   NADPH + H+ + TSST -> NADP + TSH  (cytosol)

2. coenzyme A:glutathione-disulfide oxidoreductase (R01111)
   CoA + gthox <-> GSH + CoA-glutathione  (cytosol)

3. Thiosulfate:thiol sulfurtransferase (R01875)
   2 GSH + H+ + tsul <-> Sulfite + gthox + H2S  (cytosol)